A KEGG organism pathway
Organism: Nocardioides piscis (Prokaryotes > Bacteria > Actinomycetota > Nocardioides) (part 2 of 2)
Genes are placed on KEGG's reference pathway by orthology. The organism may not use every step.

Reaction sequence 13
Step 4: (S)-Dihydroorotate => Orotate. (S)-Dihydroorotate + Quinone <=> Orotate + Hydroquinone (R01868, EC 1.3.5.2). Catalysed by dihydroorotate dehydrogenase: G7071_14040. Alternatively: (S)-Dihydroorotate + NAD+ <=> Orotate + H+ + NADH (R01869, EC 1.3.1.14). Catalysed by dihydroorotate dehydrogenase electron transfer subunit: G7071_14045; dihydroorotate dehydrogenase (NAD+) catalytic subunit: G7071_14050.
Step 5: Orotate + 5-Phospho-alpha-D-ribose 1-diphosphate => Orotidine 5'-phosphate. Orotidine 5'-phosphate + Diphosphate <=> Orotate + 5-Phospho-alpha-D-ribose 1-diphosphate (R01870, EC 2.4.2.10). Catalysed by orotate phosphoribosyltransferase: pyrE (G7071_06625).
Step 6: Orotidine 5'-phosphate => UMP. Orotidine 5'-phosphate <=> UMP + CO2 (R00965, EC 4.1.1.23). Catalysed by orotidine-5'-phosphate decarboxylase: pyrF (G7071_14055).

Reaction sequence 14 (genes listed for only part of it)
Step 1: Chorismate <=> Isochorismate (R01717, EC 5.4.4.2). Catalysed by menaquinone-specific isochorismate synthase: G7071_02600.
Step 2: Isochorismate => 2-Succinyl-5-enolpyruvyl-6-hydroxy-3-cyclohexene-1-carboxylate. Isochorismate + 2-Oxoglutarate <=> 2-Succinyl-5-enolpyruvyl-6-hydroxy-3-cyclohexene-1-carboxylate + CO2 (R08165, EC 2.2.1.9). Catalysed by 2-succinyl-5-enolpyruvyl-6-hydroxy-3-cyclohexene-1-carboxylate synthase: menD (G7071_02620).
Step 3: 2-Succinyl-5-enolpyruvyl-6-hydroxy-3-cyclohexene-1-carboxylate => (1R,6R)-6-Hydroxy-2-succinylcyclohexa-2,4-diene-1-carboxylate. Reaction R08166. No gene is listed for this step.
Step 4: (1R,6R)-6-Hydroxy-2-succinylcyclohexa-2,4-diene-1-carboxylate => 2-Succinylbenzoate. 2-Succinylbenzoate + H2O <=> (1R,6R)-6-Hydroxy-2-succinylcyclohexa-2,4-diene-1-carboxylate (R04031, EC 4.2.1.113). Catalysed by o-succinylbenzoate synthase: G7071_02625.
Step 5: 2-Succinylbenzoate => 2-Succinylbenzoyl-CoA. ATP + 2-Succinylbenzoate + CoA <=> AMP + Diphosphate + 2-Succinylbenzoyl-CoA (R04030, EC 6.2.1.26). Catalysed by o-succinylbenzoate---CoA ligase: G7071_02630.
Step 6: 2-Succinylbenzoyl-CoA => 1,4-Dihydroxy-2-naphthoyl-CoA. 2-Succinylbenzoyl-CoA <=> 1,4-Dihydroxy-2-naphthoyl-CoA + H2O (R07263, EC 4.1.3.36). Catalysed by naphthoate synthase: G7071_04335, G7071_05770.
Step 7: 1,4-Dihydroxy-2-naphthoyl-CoA => 1,4-Dihydroxy-2-naphthoate. Reaction R07262. No gene is listed for this step.
Step 8: 1,4-Dihydroxy-2-naphthoate + all-trans-Polyprenyl diphosphate => Demethylmenaquinol. all-trans-Polyprenyl diphosphate + 1,4-Dihydroxy-2-naphthoate <=> Demethylmenaquinol + Diphosphate + CO2 (R10757, EC 2.5.1.74). Catalysed by 1,4-dihydroxy-2-naphthoate polyprenyltransferase: G7071_02645.
Step 9: Demethylmenaquinol => Menaquinol. Demethylmenaquinol + S-Adenosyl-L-methionine <=> Menaquinol + S-Adenosyl-L-homocysteine (R09736, EC 2.1.1.163). Catalysed by demethylmenaquinone methyltransferase / 2-methoxy-6-polyprenyl-1,4-benzoquinol methylase: G7071_02590.

Reaction sequence 15 (genes listed for only part of it)
Step 1: Sulfur-carrier protein => Adenylyl-[sulfur-carrier protein]. Reaction R07459. No gene is listed for this step.
Step 2: Adenylyl-[sulfur-carrier protein] => Thiocarboxy-[sulfur-carrier protein]. Reaction R07461. No gene is listed for this step.
Step 3: New starting compound: L-Tyrosine => Iminoglycine. Reaction R10246. No gene is listed for this step.
Step 4: 1-Deoxy-D-xylulose 5-phosphate + Iminoglycine + Thiocarboxy-[sulfur-carrier protein] => 2-[(2R,5Z)-2-Carboxy-4-methylthiazol-5(2H)-ylidene]ethyl phosphate. 1-Deoxy-D-xylulose 5-phosphate + Iminoglycine + Thiocarboxy-[sulfur-carrier protein] <=> 2-[(2R,5Z)-2-Carboxy-4-methylthiazol-5(2H)-ylidene]ethyl phosphate + Sulfur-carrier protein + 2 H2O (R10247, EC 2.8.1.10). Catalysed by thiazole synthase: G7071_00845.
Step 5: 2-[(2R,5Z)-2-Carboxy-4-methylthiazol-5(2H)-ylidene]ethyl phosphate => 2-(2-Carboxy-4-methylthiazol-5-yl)ethyl phosphate. Reaction R09977. No gene is listed for this step.
Step 6: New starting compound: Aminoimidazole ribotide => 4-Amino-2-methyl-5-(phosphooxymethyl)pyrimidine. Aminoimidazole ribotide + S-Adenosyl-L-methionine <=> 4-Amino-2-methyl-5-(phosphooxymethyl)pyrimidine + 5'-Deoxyadenosine + L-Methionine + Formate + CO (R03472, EC 4.1.99.17). Catalysed by phosphomethylpyrimidine synthase: thiC (G7071_00830).
Step 7: 4-Amino-2-methyl-5-(phosphooxymethyl)pyrimidine => 4-Amino-5-hydroxymethyl-2-methylpyrimidine diphosphate. ATP + 4-Amino-2-methyl-5-(phosphooxymethyl)pyrimidine <=> ADP + 4-Amino-5-hydroxymethyl-2-methylpyrimidine diphosphate (R04509, EC 2.7.4.7). Catalysed by hydroxymethylpyrimidine/phosphomethylpyrimidine kinase: thiD (G7071_00835).
Step 8: 4-Amino-5-hydroxymethyl-2-methylpyrimidine diphosphate + 2-(2-Carboxy-4-methylthiazol-5-yl)ethyl phosphate => Thiamin monophosphate. 4-Amino-5-hydroxymethyl-2-methylpyrimidine diphosphate + 2-(2-Carboxy-4-methylthiazol-5-yl)ethyl phosphate <=> Thiamin monophosphate + Diphosphate + CO2 (R10712, EC 2.5.1.3). Catalysed by thiamine-phosphate pyrophosphorylase: G7071_00840, G7071_00860.
Step 9: Thiamin monophosphate => Thiamin diphosphate. ATP + Thiamin monophosphate <=> ADP + Thiamin diphosphate (R00617, EC 2.7.4.16). Catalysed by thiamine-monophosphate kinase: G7071_17745.

Reaction sequence 16 (genes listed for only part of it)
Step 1: L-Tryptophan => L-Formylkynurenine. L-Tryptophan + Oxygen <=> L-Formylkynurenine (R00678, EC 1.13.11.11). Catalysed by tryptophan 2,3-dioxygenase: G7071_16140.
Step 2: L-Formylkynurenine => L-Kynurenine. Reaction R01959. No gene is listed for this step.
Step 3: L-Kynurenine => 3-Hydroxy-L-kynurenine. Reaction R01960. No gene is listed for this step.
Step 4: 3-Hydroxy-L-kynurenine => 3-Hydroxyanthranilate. 3-Hydroxy-L-kynurenine + H2O <=> 3-Hydroxyanthranilate + L-Alanine (R02668, EC 3.7.1.3). Catalysed by kynureninase: kynU (G7071_07350).
Step 5: 3-Hydroxyanthranilate => 2-Amino-3-carboxymuconate semialdehyde. Reaction R02665. No gene is listed for this step.
Step 6: 2-Amino-3-carboxymuconate semialdehyde => Quinolinate. Quinolinate + H2O <=> 2-Amino-3-carboxymuconate semialdehyde (R04293). Non-enzymatic.
Step 7: Quinolinate => Nicotinate D-ribonucleotide. Reaction R03348 (G7071_02875), as in step 3 of reaction sequence 3.
Step 8: Nicotinate D-ribonucleotide => Deamino-NAD+. Reaction R03005 (G7071_11490), as in step 4 of reaction sequence 3.
Step 9: Deamino-NAD+ => NAD+. Reaction R00257 (G7071_12190), as in step 5 of reaction sequence 3.

Reaction sequence 17 (genes listed for only part of it)
Step 1: GTP => (8S)-3',8-Cyclo-7,8-dihydroguanosine 5'-triphosphate. GTP + S-Adenosyl-L-methionine + Reduced acceptor <=> (8S)-3',8-Cyclo-7,8-dihydroguanosine 5'-triphosphate + 5'-Deoxyadenosine + L-Methionine + Acceptor (R09394, EC 4.1.99.22). Catalysed by GTP 3',8-cyclase: moaA (G7071_15305).
Step 2: (8S)-3',8-Cyclo-7,8-dihydroguanosine 5'-triphosphate => Precursor Z. (8S)-3',8-Cyclo-7,8-dihydroguanosine 5'-triphosphate + H2O <=> Precursor Z + Diphosphate (R11372, EC 4.6.1.17). Catalysed by cyclic pyranopterin monophosphate synthase: moaC (G7071_02015).
Step 3: Precursor Z => Molybdopterin. Precursor Z + 2 Thiocarboxy-[sulfur-carrier protein] <=> Molybdopterin + 2 Sulfur-carrier protein (R09395, EC 2.8.1.12). Catalysed by molybdopterin synthase catalytic subunit: G7071_09610.
Step 4: Molybdopterin => Adenylated molybdopterin. Reaction R09726. No gene is listed for this step.
Step 5: Adenylated molybdopterin => Molybdoenzyme molybdenum cofactor. Adenylated molybdopterin + Molybdate <=> Molybdoenzyme molybdenum cofactor + AMP + H2O (R09735, EC 2.10.1.1). Catalysed by molybdopterin molybdotransferase: G7071_02020.

Reaction sequence 18 (genes listed for only part of it)
Step 1: Tetrahydrofolate => 5,10-Methylenetetrahydrofolate. 5,10-Methylenetetrahydrofolate + Glycine + H2O <=> Tetrahydrofolate + L-Serine (R00945, EC 2.1.2.1). Catalysed by glycine hydroxymethyltransferase: G7071_13310.
Step 2: 5,10-Methylenetetrahydrofolate <=> 5,10-Methenyltetrahydrofolate. 5,10-Methylenetetrahydrofolate + NADP+ <=> 5,10-Methenyltetrahydrofolate + NADPH (R01220, EC 1.5.1.5). Catalysed by methylenetetrahydrofolate dehydrogenase (NADP+) / methenyltetrahydrofolate cyclohydrolase: G7071_08710.
Step 3: 5,10-Methenyltetrahydrofolate <=> 10-Formyltetrahydrofolate. 5,10-Methenyltetrahydrofolate + H2O <=> 10-Formyltetrahydrofolate + H+ (R01655, EC 3.5.4.9). Catalysed by methylenetetrahydrofolate dehydrogenase (NADP+) / methenyltetrahydrofolate cyclohydrolase: G7071_08710.
Step 4: 10-Formyltetrahydrofolate => Tetrahydrofolate. Reaction R00943. No gene is listed for this step.

Reaction sequence 19 (genes listed for only part of it)
Step 1: L-Valine <=> 3-Methyl-2-oxobutanoic acid. L-Valine + 2-Oxoglutarate <=> 3-Methyl-2-oxobutanoic acid + L-Glutamate (R01214, EC 2.6.1.42). Catalysed by branched-chain amino acid aminotransferase: G7071_13375, G7071_17930.
Step 2: 3-Methyl-2-oxobutanoic acid => 2-Dehydropantoate. Reaction R01226. No gene is listed for this step.
Step 3: 2-Dehydropantoate => (R)-Pantoate. Reaction R02472. No gene is listed for this step.
Step 4: New starting compound: L-Aspartate => beta-Alanine. L-Aspartate <=> beta-Alanine + CO2 (R00489, EC 4.1.1.11). Catalysed by aspartate 1-decarboxylase: G7071_02885.
Step 5: (R)-Pantoate + beta-Alanine => Pantothenate. ATP + (R)-Pantoate + beta-Alanine <=> AMP + Diphosphate + Pantothenate (R02473, EC 6.3.2.1). Catalysed by pantoate--beta-alanine ligase: G7071_02890.

Further reactions
Cobalt-sirohydrochlorin => Cobalt-factor III. Cobalt-sirohydrochlorin + S-Adenosyl-L-methionine <=> Cobalt-factor III + S-Adenosyl-L-homocysteine (R05808, EC 2.1.1.151). Catalysed by precorrin-2 C20-methyltransferase / precorrin-3B C17-methyltransferase: G7071_10075.
Cobalt-precorrin 4 => Cobalt-precorrin 5A. Cobalt-precorrin 4 + S-Adenosyl-L-methionine <=> Cobalt-precorrin 5A + S-Adenosyl-L-homocysteine (R05810, EC 2.1.1.271). Catalysed by precorrin-4/cobalt-precorrin-4 C11-methyltransferase: cobM.
Cobalt-precorrin 6 => Cobalt-dihydro-precorrin 6. Cobalt-precorrin 6 + NADH + H+ <=> Cobalt-dihydro-precorrin 6 + NAD+ (R05812, EC 1.3.1.106). Catalysed by precorrin-6A/cobalt-precorrin-6A reductase: G7071_10145.
Cobalt-dihydro-precorrin 6 => Cobalt-precorrin 7. Cobalt-dihydro-precorrin 6 + S-Adenosyl-L-methionine <=> Cobalt-precorrin 7 + S-Adenosyl-L-homocysteine + CO2 (R07774, EC 2.1.1.196). Catalysed by precorrin-6B C5,15-methyltransferase / cobalt-precorrin-6B C5,C15-methyltransferase: cbiE.
Cobalt-precorrin 7 => Cobalt-precorrin 8. Cobalt-precorrin 7 + S-Adenosyl-L-methionine <=> Cobalt-precorrin 8 + S-Adenosyl-L-homocysteine (R07775, EC 2.1.1.289). Catalysed by precorrin-6B C5,15-methyltransferase / cobalt-precorrin-6B C5,C15-methyltransferase: cbiE.
Cobalt-precorrin 8 <=> Cobyrinate (R05814, EC 5.4.99.60). Catalysed by precorrin-8X/cobalt-precorrin-8 methylmutase: G7071_10070.
Cobyrinate => Cob(II)yrinate a,c diamide. Cobyrinate + 2 L-Glutamine + 2 ATP + 2 H2O <=> Cob(II)yrinate a,c diamide + 2 L-Glutamate + 2 ADP + 2 Orthophosphate (R05815, EC 6.3.5.11). Catalysed by cobyrinic acid a,c-diamide synthase: G7071_10105.
Malonyl-[acp] methyl ester => 3-Ketoglutaryl-[acp] methyl ester. Malonyl-[acp] methyl ester + Malonyl-[acyl-carrier protein] <=> 3-Ketoglutaryl-[acp] methyl ester + CO2 + Acyl-carrier protein (R10115, EC 2.3.1.179). Catalysed by 3-oxoacyl-[acyl-carrier-protein] synthase II: fabF (G7071_12040).
3-Ketoglutaryl-[acp] methyl ester => 3-Hydroxyglutaryl-[acp] methyl ester. 3-Ketoglutaryl-[acp] methyl ester + NADPH + H+ <=> 3-Hydroxyglutaryl-[acp] methyl ester + NADP+ (R10116, EC 1.1.1.100). Catalysed by 3-oxoacyl-[acyl-carrier protein] reductase: G7071_00170, G7071_13985, G7071_15285, G7071_15895.
Glutaryl-[acp] methyl ester => 3-Ketopimeloyl-[acp] methyl ester. Glutaryl-[acp] methyl ester + Malonyl-[acyl-carrier protein] <=> 3-Ketopimeloyl-[acp] methyl ester + CO2 + Acyl-carrier protein (R10119, EC 2.3.1.179). Catalysed by 3-oxoacyl-[acyl-carrier-protein] synthase II: fabF.
3-Ketopimeloyl-[acp] methyl ester => 3-Hydroxypimeloyl-[acp] methyl ester. 3-Ketopimeloyl-[acp] methyl ester + NADPH + H+ <=> 3-Hydroxypimeloyl-[acp] methyl ester + NADP+ (R10120, EC 1.1.1.100). Catalysed by 3-oxoacyl-[acyl-carrier protein] reductase: G7071_00170, G7071_13985, G7071_15285, G7071_15895.
2-Polyprenyl-6-hydroxyphenol => 2-Polyprenyl-6-methoxyphenol. 2-Polyprenyl-6-hydroxyphenol + S-Adenosyl-L-methionine <=> 2-Polyprenyl-6-methoxyphenol + S-Adenosyl-L-homocysteine (R08769, EC 2.1.1.222). Catalysed by 2-polyprenyl-6-hydroxyphenyl methylase / 3-demethylubiquinone-9 3-methyltransferase: ubiG (G7071_00760).
2-Methoxy-6-all-trans-polyprenyl-1,4-benzoquinol => 5-Methoxy-2-methyl-3-(all-trans-polyprenyl)benzene-1,4-diol. S-Adenosyl-L-methionine + 2-Methoxy-6-all-trans-polyprenyl-1,4-benzoquinol <=> S-Adenosyl-L-homocysteine + 5-Methoxy-2-methyl-3-(all-trans-polyprenyl)benzene-1,4-diol (R09737, EC 2.1.1.201). Catalysed by demethylmenaquinone methyltransferase / 2-methoxy-6-polyprenyl-1,4-benzoquinol methylase: G7071_02590.
3-Demethylubiquinol => Ubiquinol. S-Adenosyl-L-methionine + 3-Demethylubiquinol <=> S-Adenosyl-L-homocysteine + Ubiquinol (R12657, EC 2.1.1.64). Catalysed by 2-polyprenyl-6-hydroxyphenyl methylase / 3-demethylubiquinone-9 3-methyltransferase: ubiG.
D-Fructose 6-phosphate => D-Mannose 6-phosphate. D-Mannose 6-phosphate <=> D-Fructose 6-phosphate (R00772, EC 5.3.1.8). Catalysed by mannose-6-phosphate isomerase: G7071_07300.
D-Glucose 1-phosphate => UDP-glucose. UTP + D-Glucose 1-phosphate <=> Diphosphate + UDP-glucose (R00289, EC 2.7.7.9). Catalysed by UTP--glucose-1-phosphate uridylyltransferase: G7071_02025.
UDP-glucose => UDP-glucuronate. UDP-glucose + H2O + 2 NAD+ <=> UDP-glucuronate + 2 NADH + 2 H+ (R00286, EC 1.1.1.22). Catalysed by UDPglucose 6-dehydrogenase: G7071_05685.
2-Oxo-3-hydroxy-4-phosphobutanoate <=> O-Phospho-4-hydroxy-L-threonine. O-Phospho-4-hydroxy-L-threonine + 2-Oxoglutarate <=> 2-Oxo-3-hydroxy-4-phosphobutanoate + L-Glutamate (R05085, EC 2.6.1.52). Catalysed by phosphoserine aminotransferase: G7071_02165.
Pyridoxine phosphate => Pyridoxal phosphate. Pyridoxine phosphate + Oxygen <=> Hydrogen peroxide + Pyridoxal phosphate (R00278, EC 1.4.3.5). Catalysed by pyridoxamine 5'-phosphate oxidase: pdxH (G7071_02145).
(2S)-2-Phospholactate => (2S)-Lactyl-2-diphospho-5'-guanosine. (2S)-2-Phospholactate + GTP <=> (2S)-Lactyl-2-diphospho-5'-guanosine + Diphosphate (R09397, EC 2.7.7.68). Catalysed by 2-phospho-L-lactate/phosphoenolpyruvate guanylyltransferase: cofC (G7071_17780).
(2S)-Lactyl-2-diphospho-5'-guanosine + 7,8-Didemethyl-8-hydroxy-5-deazariboflavin => Coenzyme F420-0. 7,8-Didemethyl-8-hydroxy-5-deazariboflavin + (2S)-Lactyl-2-diphospho-5'-guanosine <=> Coenzyme F420-0 + GMP (R09398, EC 2.7.8.28). Catalysed by LPPG:FO 2-phospho-L-lactate transferase: G7071_09230.
6-Amino-6-deoxyfutalosine => Futalosine. 6-Amino-6-deoxyfutalosine + H2O <=> Futalosine + Ammonia (R10695, EC 3.5.4.40). Catalysed by aminodeoxyfutalosine deaminase: G7071_18545.
(2R)-O-Phospho-3-sulfolactate => (2R)-3-Sulfolactate. (2R)-O-Phospho-3-sulfolactate + H2O <=> (2R)-3-Sulfolactate + Orthophosphate (R05789, EC 3.1.3.71). Catalysed by 2-phosphosulfolactate phosphatase: G7071_04880.
3-Aminopropanal => beta-Alanine. 3-Aminopropanal + NAD+ + H2O <=> beta-Alanine + NADH + H+ (R00904, EC 1.2.1.3). Catalysed by aldehyde dehydrogenase (NAD+): G7071_08885, G7071_10690.
8-Amino-7-(carboxyamino)nonanoate => Dethiobiotin. 8-Amino-7-(carboxyamino)nonanoate + ATP <=> Dethiobiotin + ADP + Orthophosphate (R12934, EC 6.3.3.3). Catalysed by dethiobiotin synthetase: bioD.
Fe-coproporphyrin III => Heme. Fe-coproporphyrin III + 2 S-Adenosyl-L-methionine <=> Heme + 2 CO2 + 2 5'-Deoxyadenosine + 2 L-Methionine (R12002, EC 1.3.98.6). Catalysed by AdoMet-dependent heme synthase: G7071_10415.
gamma-L-Glutamyl-L-cysteine => Glutathione. ATP + gamma-L-Glutamyl-L-cysteine + Glycine <=> ADP + Orthophosphate + Glutathione (R00497, EC 6.3.2.3). Catalysed by glutathione synthase: G7071_04465.
D-Ribose 5-phosphate + D-Glyceraldehyde 3-phosphate + L-Glutamine => Pyridoxal phosphate. D-Ribose 5-phosphate + D-Glyceraldehyde 3-phosphate + L-Glutamine <=> Pyridoxal phosphate + L-Glutamate + 3 H2O + Orthophosphate (R10089, EC 4.3.3.6). Catalysed by pyridoxal 5'-phosphate synthase pdxS subunit: pdxS (G7071_16390); pyridoxal 5'-phosphate synthase pdxT subunit: pdxT (G7071_16355).
Chorismate => 4-Amino-4-deoxychorismate. Chorismate + L-Glutamine <=> 4-Amino-4-deoxychorismate + L-Glutamate (R01716, EC 2.6.1.85). Catalysed by para-aminobenzoate synthetase: G7071_06020.
Phylloquinone => Phylloquinol. Phylloquinone + NADH + H+ <=> Phylloquinol + NAD+ (R03816, EC 1.6.5.2). Catalysed by NAD(P)H dehydrogenase (quinone): wrbA (G7071_12815).
Heme => Heme O. Heme + H2O + trans,trans-Farnesyl diphosphate <=> Heme O + Diphosphate (R07411, EC 2.5.1.141). Catalysed by heme o synthase: G7071_15500.
Heme O => Heme A. Heme O + H2O + 2 Acceptor <=> Heme A + 2 Reduced acceptor (R07412, EC 1.17.99.9). Catalysed by heme a synthase: G7071_15495.
GTP => 7,8-Dihydroneopterin 3'-triphosphate. GTP + H2O <=> 7,8-Dihydroneopterin 3'-triphosphate + Formate (R00424, EC 3.5.4.16). Catalysed by GTP cyclohydrolase IA: folE.
4-Methyl-5-(2-phosphooxyethyl)thiazole + 4-Amino-5-hydroxymethyl-2-methylpyrimidine diphosphate => Thiamin monophosphate. 4-Amino-5-hydroxymethyl-2-methylpyrimidine diphosphate + 4-Methyl-5-(2-phosphooxyethyl)thiazole <=> Diphosphate + Thiamin monophosphate (R03223, EC 2.5.1.3). Catalysed by thiamine-phosphate pyrophosphorylase: G7071_00840, G7071_00860.
Menaquinone => Menaquinol. Menaquinone + H+ + NADH <=> Menaquinol + NAD+ (R02964, EC 1.6.5.2). Catalysed by NAD(P)H dehydrogenase (quinone): wrbA.
NAD+ => NADP+. ATP + NAD+ <=> ADP + NADP+ (R00104, EC 2.7.1.23). Catalysed by NAD+ kinase: G7071_14355.
Dihydrofolate <=> Folate. Dihydrofolate + NAD+ <=> Folate + NADH + H+ (R02235, EC 1.5.1.3). Catalysed by dihydrofolate reductase: G7071_13120.
Folate => Tetrahydrofolate. Tetrahydrofolate + 2 NAD+ <=> Folate + 2 NADH + 2 H+ (R00937, EC 1.5.1.3). Catalysed by dihydrofolate reductase: G7071_13120.
Tetrahydrofolate <=> THF-L-glutamate. ATP + Tetrahydrofolate + L-Glutamate <=> ADP + Orthophosphate + THF-L-glutamate (R00942, EC 6.3.2.17). Catalysed by dihydrofolate synthase / folylpolyglutamate synthase: G7071_18320.
Folate => Tetrahydrofolate. Tetrahydrofolate + 2 NADP+ <=> Folate + 2 NADPH + 2 H+ (R00940, EC 1.5.1.3). Catalysed by dihydrofolate reductase: G7071_13120.
Dihydrofolate <=> Folate. Dihydrofolate + NADP+ <=> Folate + NADPH + H+ (R02236, EC 1.5.1.3). Catalysed by dihydrofolate reductase: G7071_13120.
4-Amino-5-hydroxymethyl-2-methylpyrimidine => 4-Amino-2-methyl-5-(phosphooxymethyl)pyrimidine. ATP + 4-Amino-5-hydroxymethyl-2-methylpyrimidine <=> ADP + 4-Amino-2-methyl-5-(phosphooxymethyl)pyrimidine (R03471, EC 2.7.1.49). Catalysed by hydroxymethylpyrimidine/phosphomethylpyrimidine kinase: thiD.
Enzyme N6-(dihydrolipoyl)lysine <=> Enzyme N6-(lipoyl)lysine. Enzyme N6-(dihydrolipoyl)lysine + NAD+ <=> Enzyme N6-(lipoyl)lysine + NADH + H+ (R07618, EC 1.8.1.4). Catalysed by dihydrolipoyl dehydrogenase: lpdA (G7071_08975), lpdA (G7071_13085).
Pyridoxal <=> Pyridoxal phosphate. ATP + Pyridoxal <=> ADP + Pyridoxal phosphate (R00174, EC 2.7.1.35). Catalysed by pyridoxine kinase: pdxY (G7071_07645).
L-Methionine => S-Adenosyl-L-methionine. Orthophosphate + Diphosphate + S-Adenosyl-L-methionine <=> ATP + L-Methionine + H2O (R00177, EC 2.5.1.6). Catalysed by S-adenosylmethionine synthetase: G7071_14085.
Cob(I)alamin => Cobamide coenzyme. ATP + Cob(I)alamin <=> Triphosphate + Cobamide coenzyme (R01492, EC 2.5.1.17). Catalysed by cob(I)alamin adenosyltransferase: G7071_11170; cob(I)alamin adenosyltransferase: cobO.
Pyridoxine <=> Pyridoxine phosphate. ATP + Pyridoxine <=> ADP + Pyridoxine phosphate (R01909, EC 2.7.1.35). Catalysed by pyridoxine kinase: pdxY.
3-(4-Hydroxyphenyl)pyruvate => Homogentisate. 3-(4-Hydroxyphenyl)pyruvate + Oxygen <=> Homogentisate + CO2 (R02521, EC 1.13.11.27). Catalysed by 4-hydroxyphenylpyruvate dioxygenase: hppD (G7071_00110).
L-Cysteine => [Enzyme]-S-sulfanylcysteine. [Enzyme]-cysteine + L-Cysteine <=> [Enzyme]-S-sulfanylcysteine + L-Alanine (R07460, EC 2.8.1.7). Catalysed by cysteine desulfurase: G7071_17190, G7071_18150.
Reduced FMN => Dimethylbenzimidazole. Reduced FMN + Oxygen <=> Dimethylbenzimidazole + D-Erythrose 4-phosphate + H2O (R09083, EC 1.13.11.79). Catalysed by 5,6-dimethylbenzimidazole synthase: bluB (G7071_10085).
7,8-Dihydrobiopterin => Tetrahydrobiopterin. Tetrahydrobiopterin + NADP+ <=> 7,8-Dihydrobiopterin + NADPH + H+ (R11765, EC 1.5.1.3). Catalysed by dihydrofolate reductase: G7071_13120.
THF-polyglutamate <=> THF-polyglutamate. ATP + THF-polyglutamate(n) + L-Glutamate <=> ADP + Orthophosphate + THF-polyglutamate(n+1) (R04241, EC 6.3.2.17). Catalysed by dihydrofolate synthase / folylpolyglutamate synthase: G7071_18320.

This pathway is Biosynthesis of cofactors - Nocardioides piscis.
KEGG pathway npi01240

Modules complete in this genome
Tetrahydrofolate biosynthesis, GTP => THF (M00126)
Adenine ribonucleotide biosynthesis, IMP => ADP,ATP (M00049)
Pyrimidine ribonucleotide biosynthesis, UMP => UDP/UTP,CDP/CTP (M00052)
NAD biosynthesis, aspartate => quinolinate => NAD (M00115)
Coenzyme A biosynthesis, pantothenate => CoA (M00120)
Biotin biosynthesis, pimeloyl-ACP/CoA => biotin (M00123)
Lipoic acid biosynthesis, plants and bacteria, octanoyl-ACP => dihydrolipoyl-E2/H (M00881)
Pyridoxal phosphate biosynthesis, R5P + glyceraldehyde-3P + glutamine => pyridoxal-P (M00916)
